A KEGG organism pathway
Organism: Yersinia enterocolitica 2516-87 (Prokaryotes > Bacteria > Enterobacteria > Yersinia)
Derived from the reference map by orthology, which does not show that the pathway is active here.

[Reactions]
- Lactosylceramide => Glucosylceramide. Lactosylceramide + H2O <=> Glucosylceramide + D-Galactose (R03355, EC 3.2.1.23). Catalysed by beta-galactosidase: CH48_3274.
- Gangliotriaosylceramide-II3 sulfate => Lactosylceramide sulfate. Gangliotriaosylceramide-II3 sulfate + H2O <=> Lactosylceramide sulfate + N-Acetyl-D-galactosamine (R12963, EC 3.2.1.52). Catalysed by hexosaminidase: chb (CH48_2846).
- Globoside => alpha-D-Galactosyl-(1->4)-beta-D-galactosyl-(1->4)-beta-D-glucosyl-(1<->1)-ceramide. alpha-D-Galactosyl-(1->4)-beta-D-galactosyl-(1->4)-beta-D-glucosyl-(1<->1)-ceramide + N-Acetyl-D-galactosamine <=> Globoside + H2O (R04184, EC 3.2.1.52). Catalysed by hexosaminidase: chb.
- N-Acetyl-D-galactosaminyl-(N-acetylneuraminyl)-D-galactosyl-D-glucosylceramide => GM3. N-Acetyl-D-galactosaminyl-(N-acetylneuraminyl)-D-galactosyl-D-glucosylceramide + H2O <=> GM3 + N-Acetyl-D-galactosamine (R04586, EC 3.2.1.52). Catalysed by hexosaminidase: chb.
- GA2 => Lactosylceramide. GA2 + H2O <=> Lactosylceramide + N-Acetyl-D-galactosamine (R03492, EC 3.2.1.52). Catalysed by hexosaminidase: chb.

This pathway is Sphingolipid metabolism - Yersinia enterocolitica 2516-87.
KEGG pathway yet00600
Class: Metabolism > Lipid metabolism
